EMBL GEMs Klebsiella aerogenes KCTC 2190: Glycine and Serine Metabolism
Organism: Klebsiella aerogenes KCTC 2190
12 reactions and 18 genes.
The model file names no subsystems; reactions are grouped by the subsystem or pathway that their identifiers have in BiGG, VMH, KEGG or MetaCyc, so a group may be only a fragment of its pathway.

1. D-serine dehydrogenase
   Nicotinamide adenine dinucleotide phosphate + D-Serine <=> 2-Aminomalonate semialdehyde + H+ + Nicotinamide adenine dinucleotide phosphate - reduced  (cytosol)
   Genes: YP_004593876.1

2. L-serine dehydrogenase, EC 1.1.1.276
   Nicotinamide adenine dinucleotide phosphate + L-Serine <=> 2-Aminomalonate semialdehyde + H+ + Nicotinamide adenine dinucleotide phosphate - reduced  (cytosol)
   Genes: YP_004593876.1

3. Glycerate kinase, EC 2.7.1.31
   ATP + (R)-Glycerate => D-Glycerate 2-phosphate + ADP + H+  (cytosol)
   Genes: YP_004590610.1 or YP_004591026.1

4. Phosphoglycerate dehydrogenase, EC 1.1.1.95
   3-Phospho-D-glycerate + Nicotinamide adenine dinucleotide => 3-Phosphohydroxypyruvate + H+ + Nicotinamide adenine dinucleotide - reduced  (cytosol)
   Genes: YP_004590800.1 or YP_004593329.1

5. Phosphoserine transaminase, EC 2.6.1.52
   3-Phosphohydroxypyruvate + L-Glutamate => 2-Oxoglutarate + O-Phospho-L-serine  (cytosol)
   Genes: YP_004593220.1

6. Phosphoserine phosphatase (L-serine), EC 3.1.3.3
   H2O + O-Phospho-L-serine => Phosphate + L-Serine  (cytosol)
   Genes: YP_004591250.1 or YP_004592317.1

7. Glycine hydroxymethyltransferase, reversible, EC 2.1.2.1
   L-Serine + 5,6,7,8-Tetrahydrofolate <=> Glycine + H2O + 5,10-Methylenetetrahydrofolate  (cytosol)
   Genes: YP_004590383.1

8. Glycine C-acetyltransferase, EC 2.3.1.37
   Acetyl-CoA + Glycine <=> L-2-Amino-3-oxobutanoate + Coenzyme A  (cytosol)
   Genes: YP_004591463.1 or YP_004592012.1

9. L-serine deaminase, EC 4.3.1.19
   L-Serine => Ammonium + Pyruvate  (cytosol)
   Genes: YP_004590622.1 or YP_004591749.1 or YP_004594584.1 or YP_004594696.1 or (YP_004590622.1 and YP_004594696.1)

10. Phospho-L-serine phosphatase (periplasmic), EC 3.1.3.3
   H2O + O-Phospho-L-serine => Phosphate + L-Serine  (periplasm)
   Genes: YP_004591900.1

11. D-serine deaminase, EC 4.3.1.18
   D-Serine => Ammonium + Pyruvate  (cytosol)
   Genes: YP_004591587.1

12. L-threonine dehydrogenase, EC 1.1.1.103
   Nicotinamide adenine dinucleotide + L-Threonine => L-2-Amino-3-oxobutanoate + H+ + Nicotinamide adenine dinucleotide - reduced  (cytosol)
   Genes: YP_004591462.1